# Degradation of aromatic compounds - Comamonas aquatica
KEGG pathway caqt01220
Organism: Comamonas aquatica (Prokaryotes > Bacteria > Betaproteobacteria > Comamonas)
The steps and any description are KEGG's general ones. This genome's genes are matched to them by orthology.
Class: Pathway map

Microorganisms are known to be capable of degrading diverse chemical substances including man-made chemicals in the environment that are mostly aromatic compounds. This diagram illustrates combination patterns of reaction modules for biodegradation of aromatic compounds, consisting of three main types of ring dihydroxylation modules, followed by meta- or ortho-cleavage modules, together with an optional preprocessing module for converting methyl group to carboxyl group on the aromatic ring.

## Reactions
* p-Tolualdehyde => Toluate. p-Tolualdehyde + NADP+ + H2O <=> Toluate + NADPH + H+ (R05289, EC 1.2.1.28). Catalysed by benzaldehyde dehydrogenase (NAD): KAQ61_02810.
* 2-Methylbenzaldehyde => o-Toluate. 2-Methylbenzaldehyde + NADP+ + H2O <=> o-Toluate + NADPH + H+ (R05663, EC 1.2.1.28). Catalysed by benzaldehyde dehydrogenase (NAD): KAQ61_02810.
* 3-Methylbenzaldehyde => m-Methylbenzoate. 3-Methylbenzaldehyde + NADP+ + H2O <=> m-Methylbenzoate + NADPH + H+ (R05664, EC 1.2.1.28). Catalysed by benzaldehyde dehydrogenase (NAD): KAQ61_02810.
* 5-Carboxymethyl-2-hydroxymuconate <=> 5-Carboxy-2-oxohept-3-enedioate (R04379, EC 5.3.3.10). Catalysed by 5-carboxymethyl-2-hydroxymuconate isomerase: KAQ61_12265.
* 2-Oxo-2,3-dihydrofuran-5-acetate => 3-Oxoadipate. 2-Oxo-2,3-dihydrofuran-5-acetate + H2O <=> 3-Oxoadipate (R02991, EC 3.1.1.24). Catalysed by 3-oxoadipate enol-lactonase: KAQ61_12830.
* Benzaldehyde => Benzoate. Benzaldehyde + NAD+ + H2O <=> Benzoate + NADH + H+ (R01419, EC 1.2.1.28). Catalysed by benzaldehyde dehydrogenase (NAD): KAQ61_02810.
* 3-Carboxy-cis,cis-muconate => 2-Carboxy-2,5-dihydro-5-oxofuran-2-acetate. 2-Carboxy-2,5-dihydro-5-oxofuran-2-acetate <=> 3-Carboxy-cis,cis-muconate (R03307, EC 5.5.1.2). Catalysed by 3-carboxy-cis,cis-muconate cycloisomerase: KAQ61_12840.
* 2-Carboxy-2,5-dihydro-5-oxofuran-2-acetate => 2-Oxo-2,3-dihydrofuran-5-acetate. 2-Carboxy-2,5-dihydro-5-oxofuran-2-acetate <=> 2-Oxo-2,3-dihydrofuran-5-acetate + CO2 (R03470, EC 4.1.1.44). Catalysed by 4-carboxymuconolactone decarboxylase: KAQ61_12835.
* 3-Hydroxybenzaldehyde => 3-Hydroxybenzoate. 3-Hydroxybenzaldehyde + NAD+ + H2O <=> 3-Hydroxybenzoate + NADH + H+ (R07667, EC 1.2.1.28). Catalysed by benzaldehyde dehydrogenase (NAD): KAQ61_02810.
* epsilon-Caprolactone => 6-Hydroxyhexanoic acid. epsilon-Caprolactone + H2O <=> 6-Hydroxyhexanoic acid (R03751, EC 3.1.1.17). Catalysed by gluconolactonase: KAQ61_14440, KAQ61_17135.
* 1-Hydroxymethylnaphthalene => 1-Naphthaldehyde. 1-Hydroxymethylnaphthalene + NAD+ <=> 1-Naphthaldehyde + NADH + H+ (R06917, EC 1.1.1.1). Catalysed by S-(hydroxymethyl)glutathione dehydrogenase / alcohol dehydrogenase: KAQ61_10750, KAQ61_11745.
* (2-Naphthyl)methanol => 2-Naphthaldehyde. (2-Naphthyl)methanol + NAD+ <=> 2-Naphthaldehyde + NADH + H+ (R06927, EC 1.1.1.1). Catalysed by S-(hydroxymethyl)glutathione dehydrogenase / alcohol dehydrogenase: KAQ61_10750, KAQ61_11745.
